Biosynthesis of nucleotide sugars - Naumovozyma dairenensis
KEGG pathway ndi01250
Organism: Naumovozyma dairenensis (Eukaryotes > Fungi > Ascomycetes > Saccharomycetes)
Genes are placed on KEGG's reference pathway by orthology. The organism may not use every step.
Class: Pathway map

## UDP-GlcNAc biosynthesis, eukaryotes, Fru-6P => UDP-GlcNAc (module M00892, complete in this genome)
Step 1: D-Fructose 6-phosphate => D-Glucosamine 6-phosphate. L-Glutamine + D-Fructose 6-phosphate <=> L-Glutamate + D-Glucosamine 6-phosphate (R00768, EC 2.6.1.16). Catalysed by glutamine---fructose-6-phosphate transaminase (isomerizing): NDAI0K02700 (NDAI_0K02700).
Step 2: D-Glucosamine 6-phosphate => N-Acetyl-D-glucosamine 6-phosphate. Acetyl-CoA + D-Glucosamine 6-phosphate <=> CoA + N-Acetyl-D-glucosamine 6-phosphate (R02058, EC 2.3.1.4). Catalysed by glucosamine-phosphate N-acetyltransferase: NDAI0G03270 (NDAI_0G03270).
Step 3: N-Acetyl-D-glucosamine 6-phosphate <=> N-Acetyl-alpha-D-glucosamine 1-phosphate (R08193, EC 5.4.2.3). Catalysed by phosphoacetylglucosamine mutase: NDAI0K02890 (NDAI_0K02890).
Step 4: N-Acetyl-alpha-D-glucosamine 1-phosphate => UDP-N-acetyl-alpha-D-glucosamine. UTP + N-Acetyl-alpha-D-glucosamine 1-phosphate <=> Diphosphate + UDP-N-acetyl-alpha-D-glucosamine (R00416, EC 2.7.7.23). Catalysed by UDP-N-acetylglucosamine/UDP-N-acetylgalactosamine diphosphorylase: NDAI0B03240 (NDAI_0B03240).

## UDP-Glc biosynthesis, Glc => UDP-Glc (module M00549, complete in this genome)
Step 1: alpha-D-Glucose => alpha-D-Glucose 6-phosphate. ATP + alpha-D-Glucose <=> ADP + alpha-D-Glucose 6-phosphate (R01786, EC 2.7.1.1). Catalysed by hexokinase: NDAI0A00320 (NDAI_0A00320), NDAI0B06350 (NDAI_0B06350), NDAI0F04460 (NDAI_0F04460), NDAI0I03320 (NDAI_0I03320), NDAI0J02790 (NDAI_0J02790).
Step 2: alpha-D-Glucose 6-phosphate => D-Glucose 1-phosphate. D-Glucose 1-phosphate <=> alpha-D-Glucose 6-phosphate (R00959, EC 5.4.2.2). Catalysed by phosphoglucomutase: NDAI0C02220 (NDAI_0C02220), NDAI0E02080 (NDAI_0E02080), NDAI0H02350 (NDAI_0H02350), NDAI0K00410 (NDAI_0K00410).
Step 3: D-Glucose 1-phosphate => UDP-glucose. UTP + D-Glucose 1-phosphate <=> Diphosphate + UDP-glucose (R00289, EC 2.7.7.9). Catalysed by UTP--glucose-1-phosphate uridylyltransferase: NDAI0B01690 (NDAI_0B01690).

## GDP-Man biosynthesis, Man => GDP-Man (module M01015, complete in this genome)
Step 1: D-Mannose => D-Mannose 6-phosphate. ATP + D-Mannose <=> ADP + D-Mannose 6-phosphate (R01326, EC 2.7.1.1). Catalysed by hexokinase: NDAI0A00320, NDAI0B06350, NDAI0F04460, NDAI0I03320, NDAI0J02790.
Step 2: D-Mannose 6-phosphate <=> D-Mannose 1-phosphate (R01818, EC 5.4.2.8). Catalysed by phosphomannomutase: NDAI0G01700 (NDAI_0G01700).
Step 3: D-Mannose 1-phosphate => GDP-mannose. GTP + D-Mannose 1-phosphate <=> Diphosphate + GDP-mannose (R00885, EC 2.7.7.13). Catalysed by mannose-1-phosphate guanylyltransferase: NDAI0D04440 (NDAI_0D04440), NDAI0J02140 (NDAI_0J02140).

## UDP-Gal biosynthesis, Gal => UDP-Gal (module M00554, complete in this genome)
Step 1: alpha-D-Galactose => alpha-D-Galactose 1-phosphate. ATP + alpha-D-Galactose <=> ADP + alpha-D-Galactose 1-phosphate (R01092, EC 2.7.1.6). Catalysed by galactokinase: NDAI0A07270 (NDAI_0A07270), NDAI0G01860 (NDAI_0G01860).
Step 2: alpha-D-Galactose 1-phosphate => UDP-alpha-D-galactose. UDP-glucose + alpha-D-Galactose 1-phosphate <=> D-Glucose 1-phosphate + UDP-alpha-D-galactose (R00955, EC 2.7.7.12). Catalysed by UDPglucose--hexose-1-phosphate uridylyltransferase: NDAI0G01870 (NDAI_0G01870).

## Further reactions
* D-Fructose 6-phosphate <=> D-Mannose 6-phosphate. D-Mannose 6-phosphate <=> D-Fructose 6-phosphate (R00772, EC 5.3.1.8). Catalysed by mannose-6-phosphate isomerase: NDAI0H02110 (NDAI_0H02110).
* N-Acetyl-alpha-D-galactosamine 1-phosphate => UDP-N-acetyl-D-galactosamine. UTP + N-Acetyl-alpha-D-galactosamine 1-phosphate <=> Diphosphate + UDP-N-acetyl-D-galactosamine (R10183, EC 2.7.7.83). Catalysed by UDP-N-acetylglucosamine/UDP-N-acetylgalactosamine diphosphorylase: NDAI0B03240.
* UDP-glucose <=> UDP-alpha-D-galactose (R00291, EC 5.1.3.2). Catalysed by UDP-glucose 4-epimerase: NDAI0A07280 (NDAI_0A07280).
* alpha-D-Glucose 6-phosphate <=> D-Fructose 6-phosphate (R13199, EC 5.3.1.9). Catalysed by glucose-6-phosphate isomerase: NDAI0C05500 (NDAI_0C05500).
* D-Fructose => D-Fructose 6-phosphate. ATP + D-Fructose <=> ADP + D-Fructose 6-phosphate (R00760, EC 2.7.1.1). Catalysed by hexokinase: NDAI0A00320, NDAI0B06350, NDAI0F04460, NDAI0I03320, NDAI0J02790.
* D-Glucosamine => D-Glucosamine 6-phosphate. ATP + D-Glucosamine <=> ADP + D-Glucosamine 6-phosphate (R01961, EC 2.7.1.1). Catalysed by hexokinase: NDAI0A00320, NDAI0B06350, NDAI0F04460, NDAI0I03320, NDAI0J02790.

## Modules complete in this genome
* UDP-Glc biosynthesis, Glc => UDP-Glc (M00549)
* UDP-Gal biosynthesis, Gal => UDP-Gal (M00554)
* UDP-GlcNAc biosynthesis, eukaryotes, Fru-6P => UDP-GlcNAc (M00892)
* GDP-Man biosynthesis, Man => GDP-Man (M01015)
* GDP-Man biosynthesis, Fru-6P => GDP-Man (M01000)
